Sinorhizobium meliloti 1021 (ModelSEED/ProjectNotebooks): Lysine degradation
Organism: Sinorhizobium meliloti 1021
4 reactions and 4 genes.
The model file names no subsystems; reactions are grouped by the subsystem or pathway that their identifiers have in BiGG, VMH, KEGG or MetaCyc, so a group may be only a fragment of its pathway.

1. Butanoyl-CoA:(acceptor) 2,3-oxidoreductase, EC 1.3.1.44, 1.3.8.1
   Crotonyl-CoA + H+ + NADH -> Butyryl-CoA + NAD  (cytosol)
   Genes: peg_3545 or peg_766

2. 6-Amino-2-oxohexanoate cyclation
   2-Oxo-6-aminocaproate -> delta1-Piperideine-2-carboxylate + H2O + H+  (cytosol)
   Genes: none (spontaneous)

3. L-Lysine carboxy-lyase, EC 4.1.1.18
   L-Lysine + H+ -> Cadaverine + CO2  (cytosol)
   Genes: peg_361

4. L-Lysine 2,3-aminomutase, EC 5.4.3.2
   L-Lysine <-> L-beta-Lysine  (cytosol)
   Genes: peg_1569

Genes: peg_3545, peg_766, peg_361, peg_1569